One subsystem of 122 (SBRG/bigg_models), a genome-scale metabolic model of an organism or community that the file does not name: 120 reactions and 80 genes.

reaction | equation | compartment | EC | gene rule | PMID
Silver transport out via proton antiport | H+ [extracellular] + silver [cytosol] → silver [extracellular] + H+ [cytosol] | several | - | EC042_0606 and EC042_0607 and EC042_0608 and EC042_0609 | -
Aerobactin reductase | 2 Aerobactin + FADH2 → FAD + 2 H+ + 2 aerobactin minus Fe3 + 2 Fe2+ | cytosol | - | - | -
Aerobactin secretion (to periplasm) | H+ [periplasm] + aerobactin minus Fe3 [cytosol] → aerobactin minus Fe3 [periplasm] + H+ [cytosol] | several | - | - | -
Iron (Fe+2) transport out via proton antiport (periplasm) | H+ [periplasm] + Fe2+ [cytosol] → Fe2+ [periplasm] + H+ [cytosol] | several | - | EC042_4289 | -
Iron (II) transport via ABC system (periplasm) | H2O [cytosol] + Fe2+ [periplasm] + ATP [cytosol] → Phosphate [cytosol] + H+ [cytosol] + ADP [cytosol] + Fe2+ [cytosol] | several | - | EC042_3670 | -
Iron (II) transport in via proton symport (periplasm) | H+ [periplasm] + Fe2+ [periplasm] → H+ [cytosol] + Fe2+ [cytosol] | several | - | EC042_2610 | -
Iron (+2) transport in via permease (no H+) | Fe2+ [periplasm] → Fe2+ [cytosol] | several | - | EC042_3333 | -
Ferroxidase | 4 H+ + 4 Fe2+ + O2 → 4 Fe3+ + 2 H2O | periplasm | 1.16.3.1 | EC042_0122 | -
Iron (III) transport via ABC system (periplasm to cytoplasm) | ATP [cytosol] + H2O [cytosol] + Fe3+ [periplasm] → Phosphate [cytosol] + Fe3+ [cytosol] + ADP [cytosol] + H+ [cytosol] | several | 3.6.3.30 | - | -
Aerobactin reductase | 2 Aerobactin + Reduced FMN → 2 aerobactin minus Fe3 + 2 H+ + FMN + 2 Fe2+ | cytosol | - | - | -
Aerobactin reductase | Reduced riboflavin + 2 Aerobactin → 2 H+ + 2 Fe2+ + 2 aerobactin minus Fe3 + Riboflavin | cytosol | - | - | -
Aerobactin Fe-loading reaction (spontaneous) | aerobactin minus Fe3 + Fe3+ → Aerobactin | extracellular | - | none (spontaneous) | -
Calcium (Ca+2) transport out via proton antiport (periplasm) | H+ [periplasm] + Calcium [cytosol] → Calcium [periplasm] + H+ [cytosol] | several | - | EC042_1273 | -
Calcium / sodium antiporter (1:1) | Sodium [periplasm] + Calcium [cytosol] ⇌ Sodium [cytosol] + Calcium [periplasm] | several | - | EC042_3486 | -
Chloride transport out via proton antiport (2:1) (periplasm) | H+ [cytosol] + 2 Chloride [periplasm] → 2 Chloride [cytosol] + H+ [periplasm] | several | - | EC042_0155 or EC042_1740 | -
Coprogen(Fe(III)) reductase | 2 coprogen + FADH2 → 2 coprogen unloaded (no Fe(III)) + FAD + 2 H+ + 2 Fe2+ | cytosol | - | - | -
Coprogen unloaded secretion | coprogen unloaded (no Fe(III)) [cytosol] + H+ [periplasm] → H+ [cytosol] + coprogen unloaded (no Fe(III)) [periplasm] | several | - | - | -
Coprogen unloaded secretion (extracellular) | coprogen unloaded (no Fe(III)) [periplasm] + H+ [periplasm] → coprogen unloaded (no Fe(III)) [extracellular] + H+ [cytosol] | several | - | - | -
Coprogen Fe-loading reaction (spontaneaous) | coprogen unloaded (no Fe(III)) + Fe3+ → coprogen | extracellular | - | none (spontaneous) | -
Coprogen(Fe(III)) reductase | 2 coprogen + Reduced FMN → 2 coprogen unloaded (no Fe(III)) + 2 H+ + FMN + 2 Fe2+ | cytosol | - | - | -
Coprogen(Fe(III)) reductase | 2 coprogen + Reduced riboflavin → 2 coprogen unloaded (no Fe(III)) + 2 H+ + Riboflavin + 2 Fe2+ | cytosol | - | - | -
Copper (Cu +1) ABC transporter (periplasm) | H2O [cytosol] + ATP [cytosol] + Cu+ [cytosol] → Cu+ [periplasm] + ADP [cytosol] + H+ [cytosol] + Phosphate [cytosol] | several | 3.6.3.54 | EC042_0523 | -
Cuprous Oxidase (Cu+1) | 4 Cu+ + 4 H+ + O2 → 4 Cu2+ + 2 H2O | periplasm | 1.16.3 | EC042_0122 | -
Copper transport in via permease (no H+) | Cu2+ [periplasm] → Cu2+ [cytosol] | several | - | EC042_3333 | -
Copper (Cu+2) ABC transporter (periplasm) | H2O [cytosol] + Cu2+ [cytosol] + ATP [cytosol] → Phosphate [cytosol] + Cu2+ [periplasm] + H+ [cytosol] + ADP [cytosol] | several | 3.6.3, 3.6.3.4 | EC042_3730 | -
Cyanide sulfurtransferase (periplasmic) | Hydrogen cyanide + Thiosulfate → Thiocyanate + Sulfite + H+ | periplasm | 2.8.1.1 | EC042_1436 | -
FMNH2-dependent monooxygenase | Isethionic acid + O2 + Reduced FMN → H2O + Sulfite + H+ + FMN + Glycolaldehyde | cytosol | 1.14.14.5 | EC042_1026 | -
FMNH2-dependent monooxygenase (methanesulfonate) | O2 + Reduced FMN + methanesulfonate → Formaldehyde + FMN + H2O + H+ + Sulfite | cytosol | 1.14.14.34, 1.14.14.5, 1.14.14. | EC042_1026 | -
FMNH2-dependent monooxygenase (ethanesulfonate) | O2 + ethanesulfonate + Reduced FMN → H2O + H+ + Acetaldehyde + Sulfite + FMN | cytosol | - | EC042_1026 | -
FMNH2-dependent monooxygenase (butanesulfonate) | butanesulfonate + O2 + Reduced FMN → H2O + Butanal + H+ + Sulfite + FMN | cytosol | 1.14.14.5 | EC042_1026 | -
FMNH2-dependent monooxygenase (sulfoacetate) | O2 + Reduced FMN + sulfoacetate → H2O + Glyoxylate + H+ + Sulfite + FMN | cytosol | - | EC042_1026 | -
Iron transport from ferric-dicitrate via ABC system (periplasm) | ATP [cytosol] + Fe(III)dicitrate [periplasm] + H2O [cytosol] → Fe3+ [cytosol] + ADP [cytosol] + H+ [cytosol] + Phosphate [cytosol] + 2 Citrate [cytosol] | several | - | EC042_4779 and EC042_4778 and EC042_4777 and EC042_4776 | -
Ferric 2,3-dihydroxybenzoylserine transport via ABC system (periplasm) | ferric 2,3-dihydroxybenzoylserine [periplasm] + ATP [cytosol] + H2O [cytosol] → Phosphate [cytosol] + ADP [cytosol] + H+ [cytosol] + ferric 2,3-dihydroxybenzoylserine [cytosol] | several | - | EC042_0630 and EC042_0626 and EC042_0628 and EC042_0627 | -
Release of Fe(III) from ferric 2,3-dihydroxybenzoylserine | ferric 2,3-dihydroxybenzoylserine → Fe3+ + 2,3-dihydroxybenzoylserine | cytosol | - | - | -
Ferric-dicitrate transport via ABC system (periplasm) | Fe(III)hydroxamate [periplasm] + ATP [cytosol] + H2O [cytosol] → Phosphate [cytosol] + ADP [cytosol] + H+ [cytosol] + Fe(III)hydroxamate [cytosol] | several | - | EC042_0153 and EC042_0151 and EC042_0152 | -
Fe(III)hydroxamate reductase | 2 Fe(III)hydroxamate + FADH2 → 2 Fe(III)hydoxamate, unloaded + 2 H+ + 2 Fe2+ + FAD | cytosol | - | - | -
Fe(III)hydroxamate unloaded secretion | Fe(III)hydoxamate, unloaded [cytosol] + H+ [periplasm] → H+ [cytosol] + Fe(III)hydoxamate, unloaded [periplasm] | several | - | - | -
Fe(III)hydroxamate unloaded secretion (extracellular) | Fe(III)hydoxamate, unloaded [periplasm] + H+ [periplasm] → H+ [cytosol] + Fe(III)hydoxamate, unloaded [extracellular] | several | - | - | -
Fe(III) hydroxamate Fe-loading reaction (spontaneaous) | Fe3+ + Fe(III)hydoxamate, unloaded → Fe(III)hydroxamate | extracellular | - | none (spontaneous) | -
Fe(III)hydroxamate reductase | 2 Fe(III)hydroxamate + Reduced FMN → FMN + 2 H+ + 2 Fe2+ + 2 Fe(III)hydoxamate, unloaded | cytosol | - | - | -
Fe(III)hydroxamate reductase | 2 Fe(III)hydroxamate + Reduced riboflavin → 2 Fe(III)hydoxamate, unloaded + 2 H+ + Riboflavin + 2 Fe2+ | cytosol | - | - | -
Ferrichrome transport via ABC system (periplasm) | H2O [cytosol] + Ferrichrome [periplasm] + ATP [cytosol] → Ferrichrome [cytosol] + H+ [cytosol] + Phosphate [cytosol] + ADP [cytosol] | several | 3.6.3.34 | EC042_0153 and EC042_0151 and EC042_0152 | -
Ferrichrome reductase | 2 Ferrichrome + FADH2 → 2 Ferrichrome minus Fe(III) + 2 H+ + FAD + 2 Fe2+ | cytosol | - | - | -
Ferrichrome (minus Fe) secretion (to periplasm) | H+ [periplasm] + Ferrichrome minus Fe(III) [cytosol] → Ferrichrome minus Fe(III) [periplasm] + H+ [cytosol] | several | - | - | -
Ferrichrome (minus Fe) secretion (to extracellular) | Ferrichrome minus Fe(III) [periplasm] + H+ [periplasm] → Ferrichrome minus Fe(III) [extracellular] + H+ [cytosol] | several | - | - | -
Ferrichrome Fe(III)-loading reaction (spontaneous) | Fe3+ + Ferrichrome minus Fe(III) → Ferrichrome | extracellular | - | none (spontaneous) | -
Ferrichrome reductase | 2 Ferrichrome + Reduced FMN → 2 Ferrichrome minus Fe(III) + 2 H+ + FMN + 2 Fe2+ | cytosol | - | - | -
Ferrichrome reductase | 2 Ferrichrome + Reduced riboflavin → 2 Ferrichrome minus Fe(III) + 2 H+ + Riboflavin + 2 Fe2+ | cytosol | - | - | -
Fe-enterobactin transport via ABC system (periplasm) | H2O [cytosol] + ATP [cytosol] + Fe-enterobactin [periplasm] → Phosphate [cytosol] + ADP [cytosol] + H+ [cytosol] + Fe-enterobactin [cytosol] | several | 3.6.3.34 | EC042_0630 and EC042_0626 and EC042_0628 and EC042_0627 | -
Enterochelin Esterase (Fe containing) | 3 H2O + Fe-enterobactin → Fe3+ + 3 H+ + 3 2,3-dihydroxybenzoylserine | cytosol | - | EC042_0622 | -
Fe-enterobactin reduction (Fe(III)-unloading) | FADH2 + 2 Fe-enterobactin → FAD + 2 H+ + 2 Enterochelin + 2 Fe2+ | cytosol | - | - | -
Enterochelin Esterase | 3 H2O + Enterochelin → 3 H+ + 3 2,3-dihydroxybenzoylserine | cytosol | 3.1.1 | EC042_0622 | -
Glycosyl transferase | Enterochelin + UDPglucose → H+ + Enterobactin monoglycosylated + UDP | cytosol | - | EC042_3202 | -
Glycosyl transferase | Enterobactin monoglycosylated + UDPglucose → H+ + UDP + Salmochelin-S4 | cytosol | - | EC042_3202 | -
Enterobactin hydrolase | H2O + Enterochelin → 2-3-dihydroxybenzoylserine trimer | cytosol | - | EC042_0622 | -
Fe-enterobactin reduction (Fe(III)-unloading) | 2 Fe-enterobactin + Reduced FMN → 2 Enterochelin + 2 H+ + FMN + 2 Fe2+ | cytosol | - | - | -
Fe-enterobactin reduction (Fe(III)-unloading) | 2 Fe-enterobactin + Reduced riboflavin → 2 Enterochelin + 2 H+ + 2 Fe2+ + Riboflavin | cytosol | - | - | -
Enterochelin transport (secretion periplasm) | H+ [periplasm] + Enterochelin [periplasm] → H+ [cytosol] + Enterochelin [extracellular] | several | - | EC042_3326 | -
Enterobactin Fe(III) binding (spontaneous) | Fe3+ + Enterochelin → Fe-enterobactin | extracellular | - | none (spontaneous) | -
Ferroxamine transport via ABC system (periplasm) | H2O [cytosol] + ATP [cytosol] + ferroxamine [periplasm] → Phosphate [cytosol] + ADP [cytosol] + H+ [cytosol] + ferroxamine [cytosol] | several | - | EC042_0153 and EC042_0151 and EC042_0152 | -
Ferroxamine reductase | 2 ferroxamine + FADH2 → FAD + 2 H+ + 2 ferroxamine minus Fe(3) + 2 Fe2+ | cytosol | - | EC042_4864 | -
Ferroxamine (minus Fe3) secretion (to periplasm) | ferroxamine minus Fe(3) [cytosol] + H+ [periplasm] → H+ [cytosol] + ferroxamine minus Fe(3) [periplasm] | several | - | - | -
Ferroxamine (minus Fe3) secretion (to extracellular) | ferroxamine minus Fe(3) [periplasm] + H+ [periplasm] → H+ [cytosol] + ferroxamine minus Fe(3) [extracellular] | several | - | - | -
Ferroxamine Fe3-loading reaction (spontaneous) | Fe3+ + ferroxamine minus Fe(3) → ferroxamine | extracellular | - | none (spontaneous) | -
Ferroxamine reductase | Reduced FMN + 2 ferroxamine → 2 ferroxamine minus Fe(3) + 2 H+ + FMN + 2 Fe2+ | cytosol | - | EC042_4864 | -
Ferroxamine reductase | Reduced riboflavin + 2 ferroxamine → 2 H+ + 2 ferroxamine minus Fe(3) + 2 Fe2+ + Riboflavin | cytosol | - | EC042_4864 | -
Hydrogen sulfide oxidation | 2 O2 + Hydrogen sulfide → Sulfate + 2 H+ | cytosol | - | - | -
Mercury (Hg+2) ABC transporter (periplasm) | H2O [cytosol] + ATP [cytosol] + Hg2+ [cytosol] → Phosphate [cytosol] + ADP [cytosol] + Hg2+ [periplasm] + H+ [cytosol] | several | - | EC042_3730 | -
Mercury (Hg+2) transport out via proton antiport (periplasm) | Hg2+ [cytosol] + H+ [periplasm] → H+ [cytosol] + Hg2+ [periplasm] | several | - | EC042_4289 | -
Magnesium (Mg+2) transport in/out via proton antiport (periplasm) | 2 H+ [cytosol] + magnesium [periplasm] ⇌ magnesium [cytosol] + 2 H+ [periplasm] | several | - | - | -
Magnesium (+2) transport in via diffusion | magnesium [periplasm] → magnesium [cytosol] | several | - | EC042_4196 | -
Magnesium (Mg+2) ABC transporter (ubtake, periplasm) | ATP [cytosol] + magnesium [periplasm] + H2O [cytosol] → Phosphate [cytosol] + H+ [cytosol] + ADP [cytosol] + magnesium [cytosol] | several | 3.6.3.2 | EC042_4720 | -
Molybdate transport via ABC system (periplasm) | Molybdate [periplasm] + ATP [cytosol] + H2O [cytosol] → Phosphate [cytosol] + Molybdate [cytosol] + H+ [cytosol] + ADP [cytosol] | several | 3.6.3.29 | (EC042_0782 and EC042_0783 and EC042_0784) or (EC042_2631 and EC042_2633 and EC042_2632 and EC042_4291) or (EC042_2631 and EC042_2634 and EC042_2633 and EC042_2632) | -
Nitrious oxide transport (diffusion) | Nitrous oxide [periplasm] ⇌ Nitrous oxide [cytosol] | several | - | none (spontaneous) | -
Sodium proton antiporter (H:NA is 1.5) (periplasm) | 2 Sodium [cytosol] + 3 H+ [periplasm] → 3 H+ [cytosol] + 2 Sodium [periplasm] | several | - | EC042_1235 | -
Sodium proton antiporter (H:NA is 2) (periplasm) | Sodium [cytosol] + 2 H+ [periplasm] → 2 H+ [cytosol] + Sodium [periplasm] | several | - | EC042_0017 | -
Sodium transport out via proton antiport (cytoplasm to periplasm) | Sodium [cytosol] + H+ [periplasm] → H+ [cytosol] + Sodium [periplasm] | several | - | EC042_0933 or EC042_1273 | -
Ammonia reversible transport (periplasm) | Ammonium [periplasm] ⇌ Ammonium [cytosol] | several | - | EC042_0489 (can also be spontaneous) | -
NO transport (diffusion) | Nitric oxide [periplasm] ⇌ Nitric oxide [cytosol] | several | - | none (spontaneous) | -
O2 transport via diffusion (periplasm) | O2 [periplasm] ⇌ O2 [cytosol] | several | - | none (spontaneous) | -
Phosphate reversible transport via symport (periplasm) | Phosphate [periplasm] + H+ [periplasm] ⇌ H+ [cytosol] + Phosphate [cytosol] | several | - | EC042_3277 or EC042_3277 | -
Phosphate transport via ABC system (uptake, periplasm) | H2O [cytosol] + Phosphate [periplasm] + ATP [cytosol] → 2 Phosphate [cytosol] + ADP [cytosol] + H+ [cytosol] | several | 3.6.3.27 | EC042_4078 and EC042_4077 and EC042_4079 and EC042_4080 | -
Selenate transport via proton symport (periplasm) | Selenate [periplasm] + 2 H+ [periplasm] → 2 H+ [cytosol] + Selenate [cytosol] | several | - | EC042_2631 and EC042_2634 and EC042_2633 and EC042_2632 | -
Selenite transport via proton symport (periplasm) | selenite [periplasm] + H+ [periplasm] → selenite [cytosol] + H+ [cytosol] | several | - | EC042_2631 and EC042_2634 and EC042_2633 and EC042_2632 | -
Selenate glutathione reductase | selenite + 2 H+ + 4 Reduced glutathione → 3 H2O + Selenodiglutathione + Oxidized glutathione | cytosol | - | - | -
Selenate glutathione reductase II | NADPH + Selenodiglutathione + H+ → Glutathiolselenolate + NADP+ + Reduced glutathione | cytosol | - | - | -
Selenate glutathione reductase III | Glutathiolselenolate + NADPH → Reduced glutathione + Selenide + NADP+ | cytosol | - | - | -
Arsenate reductase | arsenate + 2 Reduced glutathione → H2O + Oxidized glutathione + arsenite | cytosol | 1.20.4.1 | EC042_3788 and EC042_1131 | -
SO2 transport via diffusion (periplasm) | sulfur dioxide [periplasm] ⇌ sulfur dioxide [cytosol] | several | - | none (spontaneous) | -
Sulfate transport in via proton symport (periplasm to cytoplasm) | H+ [periplasm] + Sulfate [periplasm] → Sulfate [cytosol] + H+ [cytosol] | several | - | EC042_1263 | -
Sulfate transport via ABC system (periplasm) | ATP [cytosol] + Sulfate [periplasm] + H2O [cytosol] → Sulfate [cytosol] + ADP [cytosol] + H+ [cytosol] + Phosphate [cytosol] | several | 3.6.3.25 | (EC042_2631 and EC042_2634 and EC042_2633 and EC042_2632) or (EC042_0782 and EC042_0783 and EC042_0784) or (EC042_2631 and EC042_2633 and EC042_2632 and EC042_4291) | -
Thiosulfate transport via ABC system (periplasm) | H2O [cytosol] + Thiosulfate [periplasm] + ATP [cytosol] → Phosphate [cytosol] + Thiosulfate [cytosol] + H+ [cytosol] + ADP [cytosol] | several | 3.6.3.25 | (EC042_2631 and EC042_2634 and EC042_2633 and EC042_2632) or (EC042_2631 and EC042_2633 and EC042_2632 and EC042_4291) | -
Tungstate transport via ABC system (periplasm) | tungstate [periplasm] + H2O [cytosol] + ATP [cytosol] → ADP [cytosol] + H+ [cytosol] + Phosphate [cytosol] + tungstate [cytosol] | several | 3.6.3.55 | EC042_0782 and EC042_0783 and EC042_0784 | -
ENTERtex | Enterochelin [periplasm] + H+ [periplasm] → H+ [cytosol] + Enterochelin [extracellular] | several | - | EC042_3326 | -
Salmochelin S4 Fe III transport via ABC system periplasm | H2O [cytosol] + Salmochelin-S4-Fe-III [periplasm] + ATP [cytosol] → Phosphate [cytosol] + H+ [cytosol] + ADP [cytosol] + Salmochelin-S4-Fe-III [cytosol] | several | - | EC042_0630 and EC042_0626 and EC042_0628 and EC042_0627 | -
Salmochelin S4 Fe III binding spontaneous | Fe3+ + Salmochelin-S4 → Salmochelin-S4-Fe-III | extracellular | - | none (spontaneous) | -
Salmochelin s2 Fe III sequestration | Fe3+ + Salmochelin-S2 → Salmochelin-S2-Fe-III | extracellular | - | none (spontaneous) | -
Salmochelin s2 Fe III transport via ABC system periplasm | H2O [cytosol] + ATP [cytosol] + Salmochelin-S2-Fe-III [periplasm] → Phosphate [cytosol] + ADP [cytosol] + H+ [cytosol] + Salmochelin-S2-Fe-III [cytosol] | several | - | EC042_0630 and EC042_0626 and EC042_0628 and EC042_0627 | -
Cadmium (Cd+2) ABC transporter (periplasm) | H2O [cytosol] + ATP [cytosol] + Cadmium [cytosol] → Phosphate [cytosol] + ADP [cytosol] + H+ [cytosol] + Cadmium [periplasm] | several | 3.6.3.3, 3.6.3.46 | EC042_3730 | -
Cadmium (+2) transport in via permease (no H+) | Cadmium [periplasm] → Cadmium [cytosol] | several | - | EC042_3333 | -
Cadmium (Cd+2) transport out via proton antiport (periplasm) | Cadmium [cytosol] + H+ [periplasm] → H+ [cytosol] + Cadmium [periplasm] | several | - | EC042_4289 or EC042_0772 | -
Cobalt (Co+2) ABC transporter (periplasm) | H2O [cytosol] + ATP [cytosol] + Co2+ [cytosol] → Phosphate [cytosol] + Co2+ [periplasm] + H+ [cytosol] + ADP [cytosol] | several | - | EC042_3730 | -
Cobalt transport in via permease (no H+) | Co2+ [periplasm] → Co2+ [cytosol] | several | - | EC042_3333 or EC042_4196 | -
Cobalt (Co+2) transport out via proton antiport (periplasm) | H+ [periplasm] + Co2+ [cytosol] → H+ [cytosol] + Co2+ [periplasm] | several | - | EC042_0772 or EC042_4289 | -
Potassium ABC transporter (periplasm) | H2O [cytosol] + potassium [periplasm] + ATP [cytosol] → Phosphate [cytosol] + ADP [cytosol] + H+ [cytosol] + potassium [cytosol] | several | 3.6.3.10, 3.6.3.12 | EC042_0722 and EC042_0721 and EC042_0720 | -
Potassium transport out via proton antiport (periplasm) | potassium [cytosol] + H+ [periplasm] → H+ [cytosol] + potassium [periplasm] | several | - | EC042_1273 or EC042_0933 or EC042_3612 or EC042_0049 | -
Potassium transport in via proton symport (periplasm) | H+ [periplasm] + potassium [periplasm] → potassium [cytosol] + H+ [cytosol] | several | - | (EC042_1418 and EC042_3566 and EC042_4227) or EC042_1304 or (EC042_1418 and EC042_3566 and EC042_1489) or EC042_4134 | -
Manganese (Mn+2) transport out via proton antiport (periplasm) | Mn2+ [cytosol] + H+ [periplasm] → H+ [cytosol] + Mn2+ [periplasm] | several | - | EC042_4289 or EC042_0772 | -
Manganese transport in via permease (no H+) | Mn2+ [periplasm] → Mn2+ [cytosol] | several | - | EC042_3333 | -
Manganese transport via ABC system | H2O [cytosol] + ATP [cytosol] + Mn2+ [periplasm] → Phosphate [cytosol] + ADP [cytosol] + Mn2+ [cytosol] + H+ [cytosol] | several | 3.6.3.35 | EC042_1521 and EC042_1520 and EC042_1519 and EC042_1518 | -
Nickle (Ni+2) ABC transporter (periplasm) | H2O [cytosol] + ATP [cytosol] + nickel [cytosol] → ADP [cytosol] + H+ [cytosol] + nickel [periplasm] + Phosphate [cytosol] | several | 3.6.3.24 | EC042_3730 | -
Nickel (+2) transport in via permease (no H+) | nickel [periplasm] → nickel [cytosol] | several | - | EC042_4196 | -
Nickle (Ni+2) transport out via proton antiport (periplasm) | H+ [periplasm] + nickel [cytosol] → nickel [periplasm] + H+ [cytosol] | several | - | EC042_4289 or EC042_0772 | -
Nickel transport via ABC system (uptake, periplasm) | H2O [cytosol] + ATP [cytosol] + nickel [periplasm] → H+ [cytosol] + Phosphate [cytosol] + ADP [cytosol] + nickel [cytosol] | several | 3.6.3.24 | (EC042_3756 and EC042_3757 and EC042_3758 and EC042_3759 and EC042_3760) or EC042_4720 | -
Nitrite transport in via proton symport, reversible (periplasm) | Nitrite [periplasm] + H+ [periplasm] ⇌ Nitrite [cytosol] + H+ [cytosol] | several | - | EC042_3629 or EC042_1281 | -
Nitrate transport in via nitrite antiport (periplasm) | Nitrate [periplasm] + Nitrite [cytosol] → Nitrite [periplasm] + Nitrate [cytosol] | several | - | EC042_1281 or EC042_1281 | -
Zinc (Zn+2) ABC transporter, efflux (periplasm) | H2O [cytosol] + ATP [cytosol] + Zinc [cytosol] → H+ [cytosol] + Zinc [periplasm] + Phosphate [cytosol] + ADP [cytosol] | several | 3.6.3.5 | EC042_3730 | -
Zinc transport in via permease (no H+) | Zinc [periplasm] → Zinc [cytosol] | several | - | EC042_3333 | -
Zinc (Zn+2) transport out via proton antiport (periplasm) | H+ [periplasm] + Zinc [cytosol] → H+ [cytosol] + Zinc [periplasm] | several | - | EC042_4289 or EC042_0772 | -
Zinc (Zn+2) transport via ABC system (periplasm) | Zinc [periplasm] + ATP [cytosol] + H2O [cytosol] → Phosphate [cytosol] + H+ [cytosol] + ADP [cytosol] + Zinc [cytosol] | several | 3.6.3.5 | EC042_2024 and EC042_2026 and EC042_2025 | -

Subsystem: Inorganic Ion Transport and Metabolism